D2R04 (sirno/niche_expansion_data): Lipopolysaccharide Biosynthesis / Recycling
Organism: an organism or community that the file does not name
16 reactions and 15 genes.
The model file names no subsystems; reactions are grouped by the subsystem or pathway that their identifiers have in BiGG, VMH, KEGG or MetaCyc, so a group may be only a fragment of its pathway.

- ATP [cytosol] + H2O [cytosol] + KDO(2)-lipid IV(A) [periplasm] => ADP [cytosol] + H+ [cytosol] + Phosphate [cytosol] + KDO(2)-lipid IV(A) [extracellular space]. KDO(2)-lipid IV A transport via ABC system (periplasm to extracellular), encoded by SEED_fig_6666666_289149_peg_664 or (SEED_fig_6666666_289149_peg_196 and SEED_fig_6666666_289149_peg_664) or (SEED_fig_6666666_289149_peg_197 and SEED_fig_6666666_289149_peg_664).
- D-Arabinose 5-phosphate + H2O + Phosphoenolpyruvate => 3-Deoxy-D-manno-octulosonate 8-phosphate + Phosphate in the cytosol. 3-deoxy -D-manno-octulosonic -acid 8-phosphate synthase (EC 2.5.1.55), encoded by SEED_fig_6666666_289149_peg_37.
- H2O + 3-Deoxy-D-manno-octulosonate 8-phosphate => 3-Deoxy-D-manno-2-octulosonate + Phosphate in the cytosol. 3-deoxy-manno-octulosonate-8-phosphatase (EC 3.1.3.45), no gene assigned.
- CTP + 3-Deoxy-D-manno-2-octulosonate => CMP-3-deoxy-D-manno-octulosonate + Diphosphate in the cytosol. 3-deoxy-manno-octulosonate cytidylyltransferase (EC 2.7.7.38), encoded by SEED_fig_6666666_289149_peg_673.
- CMP-3-deoxy-D-manno-octulosonate + 2,3,2'3'-Tetrakis(beta-hydroxymyristoyl)-D-glucosaminyl-1,6-beta-D-glucosamine 1,4'-bisphosphate => CMP + H+ + KDO-lipid IV(A) in the cytosol. 3-deoxy-D-manno-octulosonic acid transferase (EC 2.4.99.12), encoded by SEED_fig_6666666_289149_peg_2265.
- CMP-3-deoxy-D-manno-octulosonate + KDO-lipid IV(A) => CMP + H+ + KDO(2)-lipid IV(A) in the cytosol. 3-deoxy-D-manno-octulosonic acid transferase (EC 2.4.99.13), encoded by SEED_fig_6666666_289149_peg_2265.
- Dodecanoyl-ACP (n-C12:0ACP) + KDO(2)-lipid IV(A) => Acyl carrier protein + KDO(2)-lipid IV(A) with laurate in the cytosol. Endotoxin Synthesis (lauroyl transferase) (EC 2.3.1.241), encoded by SEED_fig_6666666_289149_peg_820.
- (R)-3-Hydroxytetradecanoyl-[acyl-carrier protein] + UDP-N-acetyl-D-glucosamine <=> Acyl carrier protein + UDP-3-O-(3-hydroxytetradecanoyl)-N-acetylglucosamine in the cytosol. UDP-N-acetylglucosamine acyltransferase (EC 2.3.1.129), encoded by SEED_fig_6666666_289149_peg_112 or SEED_fig_6666666_289149_peg_966.
- H2O + UDP-3-O-(3-hydroxytetradecanoyl)-N-acetylglucosamine => Acetate + UDP-3-O-(3-hydroxytetradecanoyl)-D-glucosamine in the cytosol. UDP-3-O-acetylglucosamine deacetylase (EC 3.5.1.108), encoded by SEED_fig_6666666_289149_peg_3568.
- (R)-3-Hydroxytetradecanoyl-[acyl-carrier protein] + UDP-3-O-(3-hydroxytetradecanoyl)-D-glucosamine => Acyl carrier protein + H+ + UDP-2,3-bis(3-hydroxytetradecanoyl)glucosamine in the cytosol. UDP-3-O-(3-hydroxymyristoyl)glucosamine acyltransferase (EC 2.3.1.191), encoded by SEED_fig_6666666_289149_peg_143.
- 2,3-Bis(3-hydroxytetradecanoyl)-beta-D-glucosaminyl 1-phosphate + UDP-2,3-bis(3-hydroxytetradecanoyl)glucosamine => H+ + Lipid A Disaccharide + UDP in the cytosol. Lipid A disaccaride synthase (EC 2.4.1.182), encoded by SEED_fig_6666666_289149_peg_110.
- ATP + Lipid A Disaccharide => ADP + H+ + 2,3,2'3'-Tetrakis(beta-hydroxymyristoyl)-D-glucosaminyl-1,6-beta-D-glucosamine 1,4'-bisphosphate in the cytosol. Tetraacyldisaccharide 4'kinase (EC 2.7.1.130), encoded by SEED_fig_6666666_289149_peg_601.
- H2O + UDP-2,3-bis(3-hydroxytetradecanoyl)glucosamine => 2 H+ + 2,3-Bis(3-hydroxytetradecanoyl)-beta-D-glucosaminyl 1-phosphate + UMP in the cytosol. UDP-sugar hydrolase (EC 3.6.1.54), no gene assigned.
- KDO(2)-lipid IV(A) with laurate + Myristoyl-ACP (n-C14:0ACP) => Acyl carrier protein + KDO(2)-lipid (A) in the cytosol. Endotoxin Synthesis (myristoyl transferase) (EC 2.3.1.243), no gene assigned.
- ATP [cytosol] + H2O [cytosol] + KDO(2)-lipid (A) [cytosol] => ADP [cytosol] + H+ [cytosol] + Phosphate [cytosol] + KDO(2)-lipid (A) [periplasm]. Lipid A transport via ABC system (periplasm), encoded by SEED_fig_6666666_289149_peg_1408 or SEED_fig_6666666_289149_peg_2332.
- ATP [cytosol] + H2O [cytosol] + KDO(2)-lipid (A) [periplasm] => ADP [cytosol] + H+ [cytosol] + Phosphate [cytosol] + KDO(2)-lipid (A) [extracellular space]. Lipid A transport via ABC system (periplasm to extracellular), encoded by SEED_fig_6666666_289149_peg_664 or (SEED_fig_6666666_289149_peg_196 and SEED_fig_6666666_289149_peg_664) or (SEED_fig_6666666_289149_peg_197 and SEED_fig_6666666_289149_peg_664).